AGORA2 Salmonella enterica subsp enterica serovar Newport str CVM 21550: Pentose and glucuronate interconversions
Organism: Salmonella enterica subsp enterica serovar Newport str CVM 21550
33 reactions and 54 genes.

1. 2-dehydro-3-deoxy-D-pentonate aldolase (2DDPENGAL)
   2-Dehydro-3-deoxy-L-pentonate <-> glycolaldehyde + Pyruvate  (cytosol)
   Genes: WP_001198739.1

2. 2-Dehydro-3-deoxy-D-fuconate glycolaldehyde (DHDOFGA)
   2-Dehydro-3-deoxy-D-fuconate <-> (R)-lactaldehyde + Pyruvate  (cytosol)
   Genes: WP_001198739.1

3. lacaldehyde reductase (R-propane-1,2-diol forming) (LCARR), EC 1.1.1.77
   H+ + (R)-lactaldehyde + NADH <-> (R)-propane-1,2-diol + NAD+  (cytosol)
   Genes: WP_000009249.1 or SEEN550_RS04130 or WP_000013570.1

4. Lacaldehyde reductase (R-propane-1,2-diol forming), NADPH (LCARRy), EC 1.1.1.21
   H+ + (R)-lactaldehyde + NADPH <-> (R)-propane-1,2-diol + NADP+  (cytosol)
   Genes: SEEN550_RS08820

5. arabinose-5-phosphate isomerase (A5PISO), EC 5.3.1.13
   D-ribulose 5-phosphate(2-) <-> D-Arabinose 5-phosphate  (cytosol)
   Genes: SEEN550_RS01870 or (SEEN550_RS03890 or SEEN550_RS03885)

6. ATP:D-arabinose 5-phosphotransferase (ARABDPT)
   D-Arabinose + ATP <-> ADP + D-Arabinose 5-phosphate + H+  (cytosol)
   Genes: SEEN550_RS24225

7. altronate hydrolase (ALTRH), EC 4.2.1.7
   D-Altronate -> 2-Dehydro-3-deoxy-D-gluconate + H2O  (cytosol)
   Genes: SEEN550_RS16580

8. 2-dehydro-3-deoxygluconokinase (DDGLK), EC 2.7.1.178, 2.7.1.45
   2-Dehydro-3-deoxy-D-gluconate + ATP -> 2-Dehydro-3-deoxy-D-gluconate 6-phosphate + ADP + H+  (cytosol)
   Genes: SEEN550_RS25365

9. 2-deoxy-D-gluconate 3-dehydrogenase (DGC3D2)
   2-Dehydro-3-deoxy-D-gluconate + NAD+ <-> 2,5-Diketo-3-deoxy-D-gluconate + H+ + NADH  (cytosol)
   Genes: SEEN550_RS03895 or WP_000602491.1

10. L-arabinose isomerase (ARAI), EC 5.3.1.4
   L-arabinose <-> L-Ribulose  (cytosol)
   Genes: (WP_000151691.1 or SEEN550_RS19510) or (SEEN550_RS12065 or SEEN550_RS08515 or WP_001170623.1 or SEEN550_RS22815 or SEEN550_RS08635)

11. 2-deoxy-D-gluconate 3-dehydrogenase (DOGDH)
   2-Deoxy-D-gluconate + NAD+ <-> 3-Dehydro-2-deoxy-D-gluconate + H+ + NADH  (cytosol)
   Genes: SEEN550_RS03895 or WP_000602491.1

12. D ribose aldose ketose isomerase (DRIBI)
   D-ribose <-> D-ribulose  (cytosol)
   Genes: SEEN550_RS10660

13. GDP-4-keto-6-deoxy-D-mannose Epimerase (GDPKDME)
   GDP-4-dehydro-6-deoxy-alpha-D-mannose(2-) <-> GDP-4-keto-6-L-deoxygalactose  (cytosol)
   Genes: WP_001041685.1

14. GDP-4-keto-6-L-deoxygalactose Reductase (KDOGALR)
   GDP-4-keto-6-L-deoxygalactose + H+ + NADPH <-> GDP-L-fucose(2-) + NADP+  (cytosol)
   Genes: WP_001041685.1

15. L-Galactono-1,4-lactone:oxygen 3-oxidoreductase (GLACOR)
   L-Galactono-1,4-lactone + O2 <-> L-ascorbate + Hydrogen peroxide + H+  (cytosol)
   Genes: WP_000853982.1

16. D-Gluconate:NAD+ 5-oxidoreductase (GLCNOR)
   D-gluconate + NAD+ <-> 5-Dehydro-D-gluconate + H+ + NADH  (cytosol)
   Genes: WP_000998685.1

17. D-Galactono-1,4-lactone hydroxyacylhydrolase (GLHAH)
   gamma-D-Galactonolactone + H2O <-> D-Galactonate + H+  (cytosol)
   Genes: WP_000365078.1 or WP_000560527.1

18. ATP:D-galacturonate 1-phosphotransferase (GLRNTPT)
   ATP + D-Galacturonate <-> ADP + D-Galacturonate 1-phosphate  (cytosol)
   Genes: WP_000132080.1

19. glucuronate isomerase (D-glucuronate) (GUI1), EC 5.3.1.12
   D-glucuronate <-> D-Fructuronate  (cytosol)
   Genes: SEEN550_RS03185 or WP_000190180.1

20. Mannonate oxidoreductase (MANAO), EC 1.1.1.57
   D-Mannonate + NAD+ <-> D-Fructuronate + H+ + NADH  (cytosol)
   Genes: (SEEN550_RS03190 or SEEN550_RS11845 or SEEN550_RS03475) or WP_000437129.1

21. glucuronate isomerase (D-galacturonate) (GUI2), EC 5.3.1.12
   D-Galacturonate <-> D-Tagaturonate  (cytosol)
   Genes: SEEN550_RS03185 or WP_000190180.1

22. 3-keto-L-gulonate 6-phosphate decarboxylase (KG6PDC), EC 4.1.1.85
   3-keto-L-gulonate-6-phosphate + H+ -> CO2 + L-Xylulose 5-phosphate  (cytosol)
   Genes: SEEN550_RS21115

23. L-ribulose-5-phosphate 3-epimerase (RB5PE), EC 5.1.3.22, 5.-.-.-
   L-Ribulose 5-phosphate <-> L-Xylulose 5-phosphate  (cytosol)
   Genes: 796733.3.1519_38.peg or 796733.3.2140_38.peg or 796733.3.4068_38.peg

24. D-mannonate hydrolyase (MNNH), EC 4.2.1.8
   D-Mannonate -> 2-Dehydro-3-deoxy-D-gluconate + H2O  (cytosol)
   Genes: SEEN550_RS03195 or WP_000815479.1

25. ATP:D-ribulose-5-phosphate 1-phosphotransferase (PRKIN), EC 2.7.1.19
   ATP + D-ribulose 5-phosphate(2-) <-> ADP + H+ + D-Ribulose 1,5-bisphosphate  (cytosol)
   Genes: WP_001274690.1 or SEEN550_RS20175

26. L-ribulose-phosphate 4-epimerase (RBP4E), EC 5.1.3.4
   L-Ribulose 5-phosphate <-> D-xylulose 5-phosphate(2-)  (cytosol)
   Genes: SEEN550_RS19515 or WP_000888689.1 or WP_000893167.1

27. Rhamnulokinase (RMK2), EC 2.7.1.5
   ATP + L-xylulose <-> ADP + H+ + L-Xylulose 1-phosphate  (cytosol)
   Genes: SEEN550_RS23145 or WP_000143957.1

28. UDP galactose:undecaprenyl-phosphate galactose phosphotransferase (UCPGPT)
   Undecaprenyl phosphate + UDP-D-galactose(2-) <-> alpha-D-Galactosyl-diphosphoundecaprenol + UMP  (cytosol)
   Genes: SEEN550_RS08645

29. UDP-glucose 4,6-hydro-lyase (UDP-4-dehydro-6-deoxy-D-glucose-forming) (UDPG46HL)
   UDPglucose <-> H2O + UDP-4-dehydro-6-deoxy-D-glucose  (cytosol)
   Genes: SEEN550_RS03195 or WP_000815479.1

30. UDPglucoseNAD+ oxidoreductase (UDPGDr), EC 1.1.1.22
   H2O + 2 NAD+ + UDPglucose <-> 3 H+ + 2 NADH + UDP-D-glucuronate  (cytosol)
   Genes: WP_000704825.1 or SEEN550_RS08660

31. xylose isomerase (XYLI1), EC 5.3.1.5
   aldehydo-D-xylose <-> D-xylulose  (cytosol)
   Genes: (SEEN550_RS25110 or WP_001149561.1) or (WP_000790036.1 or SEEN550_RS22030)

32. 3-Dehydro-L-gulonate:NAD+ 2-oxidoreductase (3DGUR), EC 1.1.1.130
   3-dehydro-L-gulonate + NADP+ <-> (4R,5S)-4,5,6-trihydroxy-2,3-dioxohexanoate + H+ + NADPH  (cytosol)
   Genes: SEEN550_RS25070 or SEEN550_RS25070

33. 2,3 dioxo-L-gulonate reductase (DOGULNR), EC 1.1.1.-
   (4R,5S)-4,5,6-trihydroxy-2,3-dioxohexanoate + H+ + NADH -> 3-dehydro-L-gulonate + NAD+  (cytosol)
   Genes: SEEN550_RS25070 or SEEN550_RS25070